Purine metabolism (De novo) in Acinetobacter baumannii strain 470.2668
Subsystem of iCN718 strain model 470.2668, a genome-scale metabolic model of Acinetobacter baumannii strain 470.2668. It holds 14 reactions and 15 genes.

1. Glutamine phosphoribosyldiphosphate amidotransferase (GLUPRT), EC 2.4.2.14
   L-Glutamine + H2O + 5-Phospho-alpha-D-ribose 1-diphosphate → L-Glutamate + Diphosphate + 5-Phospho-beta-D-ribosylamine  (cytosol)
   Genes: ABAYE1280

2. Phosphoribosylamine---glycine ligase (PPRGL), EC 6.3.4.13
   ATP C10H12N5O13P3 + Glycine + 5-Phospho-beta-D-ribosylamine ⇌ ADP C10H12N5O10P2 + N1-(5-Phospho-D-ribosyl)glycinamide + 2 H+ + Phosphate  (cytosol)
   Genes: ABAYE1366

3. Phosphoribosylglycinamide formyltransferase (GARFT), EC 2.1.2.2
   10-Formyltetrahydrofolate + N1-(5-Phospho-D-ribosyl)glycinamide → N2-Formyl-N1-(5-phospho-D-ribosyl)glycinamide + H+ + 5,6,7,8-Tetrahydrofolate  (cytosol)
   Genes: ABAYE0888 or ABAYE2179

4. Phosphoribosylformylglycinamidine synthase (PRFGS), EC 6.3.5.3
   ATP C10H12N5O13P3 + N2-Formyl-N1-(5-phospho-D-ribosyl)glycinamide + L-Glutamine + H2O → ADP C10H12N5O10P2 + 2-(Formamido)-N1-(5-phospho-D-ribosyl)acetamidine + L-Glutamate + H+ + Phosphate  (cytosol)
   Genes: ABAYE0912

5. Phosphoribosylformylglycinamidine cyclo-ligase (PRFGCL), EC 6.3.3.1
   ATP C10H12N5O13P3 + 2-(Formamido)-N1-(5-phospho-D-ribosyl)acetamidine → ADP C10H12N5O10P2 + 5-amino-1-(5-phospho-D-ribosyl)imidazole + Phosphate  (cytosol)
   Genes: ABAYE0889

6. Phosphoribosylaminoimidazole carboxylase  ATP dependent (AIRC1)
   5-amino-1-(5-phospho-D-ribosyl)imidazole + ATP C10H12N5O13P3 + CO2 + H2O → 5-amino-1-(5-phospho-D-ribosyl)imidazole-4-carboxylate + ADP C10H12N5O10P2 + 2 H+ + Phosphate  (cytosol)
   Genes: ABAYE3871 and ABAYE3872

7. Phosphoribosylaminoimidazolesuccinocarboxamide synthase (PRASCSi), EC 6.3.2.6
   5-amino-1-(5-phospho-D-ribosyl)imidazole-4-carboxylate + L-Aspartate + ATP C10H12N5O13P3 ⇌ (S)-2-[5-Amino-1-(5-phospho-D-ribosyl)imidazole-4-carboxamido]succinate + ADP C10H12N5O10P2 + H+ + Phosphate  (cytosol)
   Genes: ABAYE0056

8. Adenylosuccinate lyase (ADSL2r), EC 4.3.2.2
   (S)-2-[5-Amino-1-(5-phospho-D-ribosyl)imidazole-4-carboxamido]succinate ⇌ 5-Amino-1-(5-Phospho-D-ribosyl)imidazole-4-carboxamide + Fumarate  (cytosol)
   Genes: ABAYE1039

9. Phosphoribosylaminoimidazolecarboxamide formyltransferase (AICART), EC 2.1.2.3
   10-Formyltetrahydrofolate + 5-Amino-1-(5-Phospho-D-ribosyl)imidazole-4-carboxamide ⇌ 5-Formamido-1-(5-phospho-D-ribosyl)imidazole-4-carboxamide + 5,6,7,8-Tetrahydrofolate  (cytosol)
   Genes: ABAYE1367

10. IMP cyclohydrolase (IMPC), EC 2.1.2.3, 3.5.4.10
   H2O + IMP ⇌ 5-Formamido-1-(5-phospho-D-ribosyl)imidazole-4-carboxamide  (cytosol)
   Genes: ABAYE1367

11. Adenylsuccinate lyase (ADSL1r), EC 4.3.2.2
   N6-(1,2-Dicarboxyethyl)-AMP ⇌ AMP C10H12N5O7P + Fumarate  (cytosol)
   Genes: ABAYE1039

12. Adenylosuccinate synthase (ADSS), EC 6.3.4.4
   L-Aspartate + GTP C10H12N5O14P3 + IMP → N6-(1,2-Dicarboxyethyl)-AMP + GDP C10H12N5O11P2 + 2 H+ + Phosphate  (cytosol)
   Genes: ABAYE2592

13. IMP dehydrogenase (IMPD), EC 1.1.1.205
   H2O + IMP + NAD+ → H+ + NADH + Xanthosine 5'-phosphate  (cytosol)
   Genes: ABAYE0166

14. GMP synthase (GMPS2), EC 6.3.5.2
   ATP C10H12N5O13P3 + L-Glutamine + H2O + Xanthosine 5'-phosphate → AMP C10H12N5O7P + L-Glutamate + GMP C10H12N5O8P + 2 H+ + Diphosphate  (cytosol)
   Genes: ABAYE1456 or ABAYE3740

Genes: ABAYE1280, ABAYE1366, ABAYE0888, ABAYE2179, ABAYE0912, ABAYE0889, ABAYE3871, ABAYE3872, ABAYE0056, ABAYE1039, ABAYE1367, ABAYE2592, ABAYE0166, ABAYE1456, ABAYE3740